Cofactor and Prosthetic Group Biosynthesis in an organism or community that the file does not name
Subsystem of SRR9220208.asm1 (Gibbons-Lab/2021_microbiome_course_data), a genome-scale metabolic model of an organism or community that the file does not name. It holds 99 reactions and 71 genes.
The model file names no subsystems; reactions are grouped by the subsystem or pathway that their identifiers have in BiGG, VMH, KEGG or MetaCyc, so a group may be only a fragment of its pathway.

- 4-amino-4-deoxychorismate → 4-Aminobenzoate + H+ + Pyruvate in the cytosol. 4-aminobenzoate synthase (EC 4.1.3.38), encoded by k141_82_30.
- 4-Aminobenzoate + 6-hydroxymethyl-dihydropterin pyrophosphate → Dihydropteroate + Diphosphate in the cytosol. Dihydropteroate synthase (EC 2.5.1.15), encoded by k141_50_12.
- ATP + Dihydropteroate + L-Glutamate → ADP + 7,8-Dihydrofolate + H+ + Phosphate in the cytosol. Dihydrofolate synthase (EC 6.3.2.12, 6.3.2.17), encoded by k141_82_121.
- 7,8-Dihydrofolate + H+ + NADPH ⇌ NADP+ + 5,6,7,8-Tetrahydrofolate in the cytosol. Dihydrofolate reductase (EC 1.5.1.3), encoded by k141_50_12 or k141_82_53 or k141_86_22.
- Glyceraldehyde 3-phosphate + H+ + Pyruvate → CO2 + 1-deoxy-D-xylulose 5-phosphate in the cytosol. 1-deoxy-D-xylulose 5-phosphate synthase (EC 2.2.1.7), encoded by k141_7_32.
- 1-deoxy-D-xylulose 5-phosphate + H+ + NADPH → 2-C-methyl-D-erythritol 4-phosphate + NADP+ in the cytosol. 1-deoxy-D-xylulose reductoisomerase (EC 1.1.1.267), encoded by k141_47_5.
- 2-C-methyl-D-erythritol 4-phosphate + CTP + H+ → 4-(cytidine 5'-diphospho)-2-C-methyl-D-erythritol + Diphosphate in the cytosol. 2-C-methyl-D-erythritol 4-phosphate cytidylyltransferase (EC 2.7.7.60), no gene assigned.
- 4-(cytidine 5'-diphospho)-2-C-methyl-D-erythritol + ATP → 2-phospho-4-(cytidine 5'-diphospho)-2-C-methyl-D-erythritol + ADP + H+ in the cytosol. 4-(cytidine 5'-diphospho)-2-C-methyl-D-erythritol kinase (EC 2.7.1.148), encoded by k141_75_60.
- 2-phospho-4-(cytidine 5'-diphospho)-2-C-methyl-D-erythritol → 2-C-methyl-D-erythritol 2,4-cyclodiphosphate + CMP in the cytosol. 2-C-methyl-D-erythritol 2,4-cyclodiphosphate synthase (EC 4.6.1.12), encoded by k141_75_45.
- 2-C-methyl-D-erythritol 2,4-cyclodiphosphate + NADH → 1-hydroxy-2-methyl-2-(E)-butenyl 4-diphosphate + H2O + NAD+ in the cytosol. 2C-methyl-D-erythritol 2,4 cyclodiphosphate dehydratase, encoded by k141_47_3.
- 1-hydroxy-2-methyl-2-(E)-butenyl 4-diphosphate + H+ + NADH → Dimethylallyl diphosphate + H2O + NAD+ in the cytosol. 1-hydroxy-2-methyl-2-(E)-butenyl 4-diphosphate reductase (dmpp) (EC 1.17.1.2), encoded by k141_56_83 or k141_82_173.
- Dimethylallyl diphosphate + Isopentenyl diphosphate → Geranyl diphosphate + Diphosphate in the cytosol. Dimethylallyltranstransferase (EC 2.5.1.1), encoded by k141_27_4.
- Geranyl diphosphate + Isopentenyl diphosphate → Farnesyl diphosphate + Diphosphate in the cytosol. Geranyltranstransferase (EC 2.5.1.10), encoded by k141_27_4 or k141_47_7.
- Farnesyl diphosphate + 5 Isopentenyl diphosphate → All-trans-Octaprenyl diphosphate + 5 Diphosphate in the cytosol. Octaprenyl pyrophosphate synthase (EC 2.5.1.90), encoded by k141_27_4.
- 1,4-Dihydroxy-2-naphthoate + H+ + All-trans-Octaprenyl diphosphate → 2-Demethylmenaquinol 8 + CO2 + Diphosphate in the cytosol. 1,4-dihydroxy-2-naphthoate octaprenyltransferase (EC 2.5.1.74), encoded by k141_24_69.
- 2-Demethylmenaquinol 8 + S-Adenosyl-L-methionine → S-Adenosyl-L-homocysteine + H+ + Menaquinol 8 in the cytosol. S-adenosylmethione:2-demthylmenaquinole methyltransferase (menaquinone 8) (EC 2.1.1.163), no gene assigned.
- 4-Hydroxybenzoate + All-trans-Octaprenyl diphosphate → 3-Octaprenyl-4-hydroxybenzoate + Diphosphate in the cytosol. Hydroxybenzoate octaprenyltransferase (EC 2.5.1.39), no gene assigned.
- 3-Octaprenyl-4-hydroxybenzoate + H+ → 2-Octaprenylphenol + CO2 in the cytosol. Octaprenyl-hydroxybenzoate decarboxylase (EC 4.1.1.98), encoded by k141_24_69.
- 2-Octaprenylphenol + 0.5 O2 → 2-Octaprenyl-6-hydroxyphenol in the cytosol. 2-Octaprenylphenol hydroxylase, encoded by k141_57_31.
- Farnesyl diphosphate + 8 Isopentenyl diphosphate + H+ → 8 Diphosphate + Undecaprenyl diphosphate in the cytosol. Undecaprenyl diphosphate synthase (EC 2.5.1.31), encoded by k141_47_7.
- 1-hydroxy-2-methyl-2-(E)-butenyl 4-diphosphate + H+ + NADH → H2O + Isopentenyl diphosphate + NAD+ in the cytosol. 1-hydroxy-2-methyl-2-(E)-butenyl 4-diphosphate reductase (ipdp) (EC 1.17.1.2), encoded by k141_56_83 or k141_82_173.
- ATP + L-Cysteine + 1-deoxy-D-xylulose 5-phosphate + L-Tyrosine → 4-Hydroxy-benzyl alcohol + 4-Methyl-5-(2-phosphoethyl)-thiazole + L-Alanine + AMP + CO2 + H2O + H+ + Diphosphate in the cytosol. Thiazole phosphate synthesis, encoded by k141_53_17 or k141_56_145.
- 2-Methyl-4-amino-5-hydroxymethylpyrimidine diphosphate + 4-Methyl-5-(2-phosphoethyl)-thiazole + H+ → Diphosphate + Thiamin monophosphate in the cytosol. Thiamine-phosphate diphosphorylase (EC 2.5.1.3), encoded by k141_12_81 or k141_82_187.
- ATP + Thiamin monophosphate → ADP + Thiamine diphosphate in the cytosol. Thiamine-phosphate kinase (EC 2.7.4.16), encoded by k141_56_145 or k141_77_19.
- H2O + Thiamine diphosphate → H+ + Phosphate + Thiamin monophosphate in the cytosol. Thiamin pyrophosphatase (EC 3.6.1.-, 3.6.1.15), encoded by k141_75_63.
- 5-amino-1-(5-phospho-D-ribosyl)imidazole + H2O + NAD+ → 4-Amino-2-methyl-5-phosphomethylpyrimidine + 2 Formate + 3 H+ + NADH in the cytosol. 4-amino-2-methyl-5-phosphomethylpyrimidine synthetase, encoded by k141_82_186.
- 4-Amino-2-methyl-5-phosphomethylpyrimidine + ATP → 2-Methyl-4-amino-5-hydroxymethylpyrimidine diphosphate + ADP in the cytosol. Phosphomethylpyrimidine kinase (EC 2.7.4.7), encoded by k141_82_187.
- 2-Methyl-4-amino-5-hydroxymethylpyrimidine diphosphate + H2O → 4-Amino-2-methyl-5-phosphomethylpyrimidine + H+ + Phosphate in the cytosol. 2-Methyl-4-amino-5-hydroxymethylpyrimidine diphosphatase, encoded by k141_87_11.
- L-Aspartate + Ubiquinone-8 → H+ + Iminoaspartate + Ubiquinol-8 in the cytosol. L-aspartate oxidase, encoded by k141_77_8.
- Dihydroxyacetone phosphate + Iminoaspartate → 2 H2O + Phosphate + Quinolinate in the cytosol. Quinolinate synthase (EC 2.5.1.72), encoded by k141_77_9.
- 2 H+ + 5-Phospho-alpha-D-ribose 1-diphosphate + Quinolinate → CO2 + Nicotinate D-ribonucleotide + Diphosphate in the cytosol. Nicotinate-nucleotide diphosphorylase (carboxylating) (EC 2.4.2.19), encoded by k141_77_7.
- L-Aspartate + Menaquinone 8 → H+ + Iminoaspartate + Menaquinol 8 in the cytosol. L-aspartate oxidase, encoded by k141_77_8.
- L-Aspartate + Fumarate → H+ + Iminoaspartate + Succinate in the cytosol. L-aspartate oxidase (EC 1.5.99), encoded by k141_77_8.
- L-Aspartate + O2 → Hydrogen peroxide + H+ + Iminoaspartate in the cytosol. L-aspartate oxidase (EC 1.4.3.16), encoded by k141_77_8.
- ATP + GDP → AMP + H+ + Guanosine 3',5'-bis(diphosphate) in the cytosol. GDP diphosphokinase (EC 2.7.6.5), encoded by k141_86_7.
- H2O + Guanosine 3',5'-bis(diphosphate) → GDP + Diphosphate in the cytosol. Guanosine-3',5'-bis(diphosphate) 3'-diphosphatase (EC 3.1.7.2), encoded by k141_21_16 or k141_86_7.
- Oxidized glutathione + H+ + NADPH ⇌ 2 Reduced glutathione + NADP+ in the cytosol. Glutathione oxidoreductase (EC 1.8.1.7), no gene assigned.
- Reduced glutathione + H2O → Cys Gly + L-Glutamate in the periplasm. Glutathione hydralase (periplasmic) (EC 3.4.19.13), no gene assigned.
- GTP + H2O → 2-Amino-4-hydroxy-6-(erythro-1,2,3-trihydroxypropyl)dihydropteridine triphosphate + Formate + H+ in the cytosol. GTP cyclohydrolase I (EC 3.5.4.16), encoded by k141_91_92.
- 2-Amino-4-hydroxy-6-(erythro-1,2,3-trihydroxypropyl)dihydropteridine triphosphate + H2O → Dihydroneopterin monophosphate + H+ + Diphosphate in the cytosol. Dihydroneopterin triphosphate pyrophosphatase (EC 3.6.1.67), encoded by k141_13_6 or k141_15_25 or k141_44_33 or k141_68_19 or k141_88_19.
- Dihydroneopterin monophosphate + H2O → Dihydroneopterin + Phosphate in the cytosol. Dihydroneopterin monophosphate dephosphorylase (EC 3.6.1.-), encoded by k141_13_6 or k141_15_25 or k141_68_19 or k141_88_19.
- Dihydroneopterin ⇌ 6-hydroxymethyl dihydropterin + Glycolaldehyde in the cytosol. Dihydroneopterin aldolase reversible (EC 4.1.2.25), no gene assigned.
- 6-hydroxymethyl dihydropterin + ATP → 6-hydroxymethyl-dihydropterin pyrophosphate + AMP + H+ in the cytosol. 6-hydroxymethyl-dihydropterin pyrophosphokinase (EC 2.7.6.3), encoded by k141_50_12.
- ATP + GTP → AMP + Guanosine 3'-diphosphate 5'-triphosphate + H+ in the cytosol. GTP diphosphokinase (EC 2.7.6.5), encoded by k141_86_7.
- Guanosine 3'-diphosphate 5'-triphosphate + H2O → GTP + Diphosphate in the cytosol. Guanosine 3'-diphosphate 5'-triphosphate 3'-diphosphatase (EC 3.1.7.2), encoded by k141_21_16 or k141_86_7.
- 4-Methyl-5-(2-hydroxyethyl)-thiazole + ATP → 4-Methyl-5-(2-phosphoethyl)-thiazole + ADP + H+ in the cytosol. Hydroxyethylthiazole kinase (EC 2.7.1.50), encoded by k141_12_81 or k141_12_83.
- 4-Amino-5-hydroxymethyl-2-methylpyrimidine + ATP → 4-Amino-2-methyl-5-phosphomethylpyrimidine + ADP + H+ in the cytosol. Hydroxymethylpyrimidine kinase (ATP) (EC 2.7.1.49), encoded by k141_82_187.
- Chorismate ⇌ Isochorismate in the cytosol. Isochorismate synthase (EC 5.4.4.2), no gene assigned.
- H2O + Isochorismate → 2,3-Dihydro-2,3-dihydroxybenzoate + Pyruvate in the cytosol. Isochorismatase (EC 3.3.2.1), no gene assigned.
- 2,3-Dihydro-2,3-dihydroxybenzoate + NAD+ ⇌ 2,3-Dihydroxybenzoate + H+ + NADH in the cytosol. 2,3-dihydro-2,3-dihydroxybenzoate dehydrogenase (EC 1.3.1.28), encoded by k141_16_39 or k141_24_53.
- ATP + L-Threonine → ADP + H+ + L-Threonine O-3-phosphate in the cytosol. L threonine kinase (EC 2.7.1.177), encoded by k141_29_16 or k141_69_5.
- H+ + L-Threonine O-3-phosphate → D-1-Aminopropan-2-ol O-phosphate + CO2 in the cytosol. L threonine phosphate decarboxylase (EC 4.1.1.81), encoded by k141_56_10.
- H2O + NAD+ → AMP + 2 H+ + NMN in the cytosol. NAD diphosphatase (EC 3.6.1.22, 3.6.1.9), encoded by k141_69_35.
- ATP + H+ + NMN → NAD+ + Diphosphate in the cytosol. Nicotinamide-nucleotide adenylyltransferase (EC 2.7.7.1, 2.7.7.18), encoded by k141_47_31.
- ATP + NAD+ → ADP + H+ + NADP+ in the cytosol. NAD kinase (EC 2.7.1.23), encoded by k141_82_20.
- H2O + NAD+ → ADPribose + H+ + Nicotinamide in the cytosol. NAD nucleosidase (EC 3.2.2.5, 3.2.2.6, 3.5.1.-), no gene assigned.
- ATP + Deamino-NAD+ + Ammonium → AMP + H+ + NAD+ + Diphosphate in the cytosol. NAD synthase (nh3) (EC 6.3.1.5, 6.3.5.1), encoded by k141_91_47.
- ATP + H2O + Nicotinate + 5-Phospho-alpha-D-ribose 1-diphosphate → ADP + Nicotinate D-ribonucleotide + Phosphate + Diphosphate in the cytosol. Nicotinic acid mononucleotide pyrophosphorylase (EC 6.3.4.21), encoded by k141_81_42.
- O-Succinylbenzoyl-CoA → CoA + 1,4-Dihydroxy-2-naphthoate in the cytosol. Naphthoate synthase (EC 4.1.3.36), no gene assigned.
- Dihydroxyacetone phosphate + L-Glutamine + D-Ribulose 5-phosphate → L-Glutamate + 3 H2O + H+ + Phosphate + Pyridoxal 5'-phosphate in the cytosol. PDBL_3, encoded by k141_12_97 and k141_12_98.
- ATP + L-Glutamate + TRNA (Glu) → AMP + L-Glutamyl-tRNA(Glu) + Diphosphate in the cytosol. Glutamyl-tRNA synthetase (EC 6.1.1.17, 6.1.1.24), encoded by k141_56_21.
- L-Glutamyl-tRNA(Glu) + H+ + NADPH → L-Glutamate 1-semialdehyde + NADP+ + TRNA (Glu) in the cytosol. Glutamyl-tRNA reductase (EC 1.2.1.70), no gene assigned.
- L-Glutamate 1-semialdehyde ⇌ 5-Amino-4-oxopentanoate in the cytosol. Glutamate-1-semialdehyde aminotransferase (EC 5.4.3.8), no gene assigned.
- 2 5-Amino-4-oxopentanoate → 2 H2O + H+ + Porphobilinogen in the cytosol. Porphobilinogen synthase (EC 4.2.1.24), no gene assigned.
- H2O + 4 Porphobilinogen → Hydroxymethylbilane + 4 Ammonium in the cytosol. Hydroxymethylbilane synthase (EC 2.5.1.61, 4.3.1.8), no gene assigned.
- Hydroxymethylbilane → H2O + Uroporphyrinogen III in the cytosol. Uroporphyrinogen-III synthase (EC 4.2.1.75), encoded by k141_82_2 or k141_82_4.
- 2 S-Adenosyl-L-methionine + Uroporphyrinogen III → 2 S-Adenosyl-L-homocysteine + Dihydrosirohydrochlorin + H+ in the cytosol. Uroporphyrinogen methyltransferase (EC 2.1.1.107), encoded by k141_56_2 or k141_82_2 or k141_82_4.
- Dihydrosirohydrochlorin + NAD+ → H+ + NADH + Sirohydrochlorin in the cytosol. Sirohydrochlorin dehydrogenase (NAD) (EC 1.3.1.76), encoded by k141_56_3 or k141_82_2.
- Fe2+ + Sirohydrochlorin → 3 H+ + Siroheme in the cytosol. Sirohydrochlorin ferrochelatase (EC 4.99.1.4), encoded by k141_82_2.
- 4 H+ + Uroporphyrinogen III → 4 CO2 + Coproporphyrinogen III in the cytosol. Uroporphyrinogen decarboxylase (uroporphyrinogen III) (EC 4.1.1.37), no gene assigned.
- Coproporphyrinogen III + 2 H+ + O2 → 2 CO2 + 2 H2O + Protoporphyrinogen IX in the cytosol. Coproporphyrinogen oxidase (O2 required) (EC 1.3.3.3), encoded by k141_56_138.
- 1.5 O2 + Protoporphyrinogen IX → 3 H2O + Protoporphyrin in the cytosol. Protoporphyrinogen oxidase (aerobic) (EC 1.3.3.4), encoded by k141_24_78.
- Fe2+ + Protoporphyrin → 2 H+ + Protoheme in the cytosol. Ferrochelatase (EC 4.99.1.1), no gene assigned.
- 2 S-Adenosyl-L-methionine + Coproporphyrinogen III → 2 CO2 + 2 5'-Deoxyadenosine + 2 L-Methionine + Protoporphyrinogen IX in the cytosol. Oxygen Independent coproporphyrinogen-III oxidase (EC 1.3.98.3, 1.3.99.22), encoded by k141_56_138.
- 5'-Deoxyadenosine + H2O → 5'-deoxyribose + Adenine in the cytosol. 5'-deoxyadenosine nuclosidase, no gene assigned.
- L-Glutamate + 2-Oxo-3-hydroxy-4-phosphobutanoate ⇌ 2-Oxoglutarate + O-Phospho-4-hydroxy-L-threonine in the cytosol. O-Phospho-4-hydroxy-L-threonine:2-oxoglutarate aminotransferase (EC 2.6.1.52), encoded by k141_81_17.
- H2O + O-Phospho-4-hydroxy-L-threonine → 4-Hydroxy-L-threonine + Phosphate in the cytosol. 4-Hydroxy-L-threonine synthase (EC 4.2.3.1), encoded by k141_7_57.
- 4-Hydroxy-L-threonine + ATP → ADP + H+ + O-Phospho-4-hydroxy-L-threonine in the cytosol. 4-Hydroxy-L-threonine kinase (EC 2.7.1), encoded by k141_7_58.
- Glyceraldehyde 3-phosphate + L-Glutamine + D-Ribulose 5-phosphate ⇌ L-Glutamate + 3 H2O + H+ + Phosphate + Pyridoxal 5'-phosphate in the cytosol. Pyridoxal 5-phosphate synthase (EC 4.3.3.6), encoded by k141_12_98 or (k141_12_97 and k141_12_98).
- D-Alanine + Pyridoxal 5'-phosphate → Pyridoxamine 5'-phosphate + Pyruvate in the cytosol. D-alanine transaminase, no gene assigned.
- H2O + O2 + Pyridoxamine 5'-phosphate → Hydrogen peroxide + Ammonium + Pyridoxal 5'-phosphate in the cytosol. Pyridoxamine 5'-phosphate oxidase (EC 1.4.3.5), encoded by k141_36_5.
- H2O + Pyridoxal 5'-phosphate → Phosphate + Pyridoxal in the cytosol. Pyridoxal 5-phosphate phosphatase (EC 3.1.3.74), encoded by k141_87_11 or k141_91_62.
- Dihydroxyacetone phosphate + L-Glutamine + Alpha-D-Ribose 5-phosphate → L-Glutamate + 3 H2O + H+ + Phosphate + Pyridoxal 5'-phosphate in the cytosol. PDBL_4, encoded by k141_12_97 and k141_12_98.
- ATP + Riboflavin C17H20N4O6 → ADP + FMN C17H19N4O9P + H+ in the cytosol. Riboflavin kinase (EC 2.7.1.26), encoded by k141_82_72.
- ATP + FMN C17H19N4O9P + H+ → FAD + Diphosphate in the cytosol. FMN adenylyltransferase (EC 2.7.7.2), encoded by k141_82_72.
- FMN C17H19N4O9P + H+ + NADPH → Reduced FMN + NADP+ in the cytosol. FMN reductase (EC 1.5.1.-, 1.5.1.38, 1.5.1.39), encoded by k141_12_17 or k141_12_77.
- Reduced FMN + NADH + O2 ⇌ H+ + Barbiturate + 5,6-Dimethylbenzimidazole + D-Erythrose 4-phosphate + H2O + NAD+ in the cytosol. MNXR18583, no gene assigned.
- D-Erythrose 4-phosphate + H2O + NAD+ ⇌ 4-Phospho-D-erythronate + 2 H+ + NADH in the cytosol. Erythrose 4-phosphate dehydrogenase (EC 1.2.1.72), encoded by k141_91_107.
- 4-Phospho-D-erythronate + NAD+ ⇌ H+ + NADH + 2-Oxo-3-hydroxy-4-phosphobutanoate in the cytosol. Erythronate 4-phosphate (4per) dehydrogenase (EC 1.1.1.290), encoded by k141_81_16.
- 3-Methyl-2-oxobutanoate + H2O + 5,10-Methylenetetrahydrofolate → 2-Dehydropantoate + 5,6,7,8-Tetrahydrofolate in the cytosol. 3-methyl-2-oxobutanoate hydroxymethyltransferase (EC 2.1.2.11), no gene assigned.
- 2-Dehydropantoate + H+ + NADPH → NADP+ + (R)-Pantoate in the cytosol. 2-dehydropantoate 2-reductase (EC 1.1.1.169), encoded by k141_91_76.
- Beta-Alanine + ATP + (R)-Pantoate → AMP + H+ + (R)-Pantothenate + Diphosphate in the cytosol. Pantothenate synthase (EC 6.3.2.1), encoded by k141_56_81.
- ATP + (R)-Pantothenate → D-4'-Phosphopantothenate + ADP + H+ in the cytosol. Pantothenate kinase (EC 2.7.1.33), encoded by k141_50_14 or k141_7_17.
- D-4'-Phosphopantothenate + CTP + L-Cysteine → N-((R)-4-Phosphopantothenoyl)-L-cysteine + CMP + H+ + Diphosphate in the cytosol. Phosphopantothenate-cysteine ligase (EC 6.3.2.5), encoded by k141_56_92.
- N-((R)-4-Phosphopantothenoyl)-L-cysteine + H+ → CO2 + Pantetheine 4'-phosphate in the cytosol. Phosphopantothenoylcysteine decarboxylase (EC 4.1.1.36), encoded by k141_56_92.
- ATP + H+ + Pantetheine 4'-phosphate → Dephospho-CoA + Diphosphate in the cytosol. Pantetheine-phosphate adenylyltransferase (EC 2.7.7.3), encoded by k141_82_65.
- O2 + Pyridoxine 5'-phosphate → Hydrogen peroxide + Pyridoxal 5'-phosphate in the cytosol. Pyridoxine 5'-phosphate oxidase (EC 1.4.3.5), encoded by k141_36_5.
- H2O + Pyridoxine 5'-phosphate → Phosphate + Pyridoxine in the cytosol. Pyridoxine 5-phosphate phosphatase (EC 3.1.3.74), encoded by k141_91_62.
- ATP + Pyridoxine → ADP + H+ + Pyridoxine 5'-phosphate in the cytosol. Pyridoxine kinase (EC 2.7.1.35), no gene assigned.